# Teichoic acid biosynthesis - Methylobacterium sp. DM1
KEGG pathway metd00552
Organism: Methylobacterium sp. DM1 (Prokaryotes > Bacteria > Alphaproteobacteria > Methylobacterium)
Projected from a reference pathway through KEGG orthologs, so not all of it need apply to this organism.
Only part of this genome's gene assignments is listed here.
Class: Metabolism > Glycan biosynthesis and metabolism

[Reactions]
di-trans,poly-cis-Undecaprenyl diphosphate => di-trans,poly-cis-Undecaprenyl phosphate. di-trans,poly-cis-Undecaprenyl diphosphate + H2O <=> di-trans,poly-cis-Undecaprenyl phosphate + Orthophosphate (R05627, EC 3.6.1.27). Catalysed by undecaprenyl-diphosphatase: C0214_13375; undecaprenyl-diphosphatase: C0214_17980.
N-Acetyl-alpha-D-glucosaminyl-diphospho-ditrans,octacis-undecaprenol + UDP-N-acetyl-D-mannosamine => N-Acetyl-beta-D-mannosaminyl-(1->4)-N-acetyl-alpha-D-glucosaminyl-diphospho-ditrans,octacis-undecaprenol. UDP-N-acetyl-D-mannosamine + N-Acetyl-alpha-D-glucosaminyl-diphospho-ditrans,octacis-undecaprenol <=> N-Acetyl-beta-D-mannosaminyl-(1->4)-N-acetyl-alpha-D-glucosaminyl-diphospho-ditrans,octacis-undecaprenol + UDP (R06129, EC 2.4.1.187). Catalysed by N-acetylglucosaminyldiphosphoundecaprenol N-acetyl-beta-D-mannosaminyltransferase: C0214_02165, C0214_22670.
